output_orthofinder_from_HS (PaulineGHG/aucomana): biotin biosynthesis from 8-amino-7-oxononanoate III
Organism: an organism or community that the file does not name
3 reactions and 3 genes.

1. dethiobiotin synthase
   (7R,8S)-8-amino-7-(carboxyamino)nonanoate + ATP -> dethiobiotin + phosphate + ADP + H+  (cytosol)
   Genes: (c1984) or (c0858)

2. biotin synthase
   S-adenosyl-L-methionine + a sulfurated + dethiobiotin + 2 a reduced [2Fe-2S] ferredoxin + H+ -> an unsulfurated + 4,5-secobiotin + 5'-deoxyadenosine + L-methionine + 2 an oxidized [2Fe-2S] ferredoxin  (cytosol)
   Genes: c0855

3. biotin synthase
   S-adenosyl-L-methionine + 4,5-secobiotin -> biotin + 5'-deoxyadenosine + L-methionine + H+  (cytosol)
   Genes: c0855

Genes: c0855, c1984, c0858